One subsystem of Result_Y_pestis_iPC815 (ankueken/SCC), a genome-scale metabolic model of an organism or community that the file does not name: 32 reactions and 35 genes.

1. sulfate transport via ABC system (periplasm), EC 3.6.3.25
   Sulfate [periplasm] + ATP [cytosol] + H2O [cytosol] -> Phosphate [cytosol] + Sulfate [cytosol] + ADP [cytosol] + H+ [cytosol]
   Genes: (((YPO3012 and YPO3014) and YPO3013) or ((YPO1145 and YPO1146) and YPO1147)) or (((YPO3012 and YPO3014) and YPO3013) and YPO3015)

2. sodium proton antiporter (H:NA is 2) (periplasm)
   Sodium [cytosol] + 2 H+ [periplasm] -> Sodium [periplasm] + 2 H+ [cytosol]
   Genes: YPO0470

3. phosphate reversible transport via symport (periplasm)
   Phosphate [periplasm] + H+ [periplasm] -> Phosphate [cytosol] + H+ [cytosol]
   Genes: YPO3967

4. phosphate reversible transport via symport (periplasm)
   Phosphate [cytosol] + H+ [cytosol] -> Phosphate [periplasm] + H+ [periplasm]
   Genes: YPO3967

5. sodium proton antiporter (H:NA is 1.5) (periplasm)
   2 Sodium [cytosol] + 3 H+ [periplasm] -> 2 Sodium [periplasm] + 3 H+ [cytosol]
   Genes: YPO2142

6. phosphate transport via ABC system (uptake; periplasm), EC 3.6.3.27
   Phosphate [periplasm] + ATP [cytosol] + H2O [cytosol] -> 2 Phosphate [cytosol] + ADP [cytosol] + H+ [cytosol]
   Genes: ((YPO4115 and YPO4114) and YPO4116) and YPO4117

7. o2 transport via diffusion (periplasm)
   O2 [periplasm] -> O2 [cytosol]

8. o2 transport via diffusion (periplasm)
   O2 [cytosol] -> O2 [periplasm]

9. sodium transport out via proton antiport (cytoplasm to periplasm)
   Sodium [cytosol] + H+ [periplasm] -> Sodium [periplasm] + H+ [cytosol]
   Genes: YPO4048 or YPO1958

10. manganese (Mn+2) transport out via proton antiport (periplasm)
   Mn2+ [cytosol] + H+ [periplasm] -> Mn2+ [periplasm] + H+ [cytosol]
   Genes: YPO1129

11. ammonia reversible transport (periplasm)
   Ammonium [periplasm] -> Ammonium [cytosol]
   Genes: YPO3142

12. ammonia reversible transport (periplasm)
   Ammonium [cytosol] -> Ammonium [periplasm]
   Genes: YPO3142

13. cobalt transport in via permease (no H+)
   Co2+ [periplasm] -> Co2+ [cytosol]
   Genes: YPO3837

14. cobalt (Co+2) transport out via proton antiport (periplasm)
   Co2+ [cytosol] + H+ [periplasm] -> Co2+ [periplasm] + H+ [cytosol]
   Genes: YPO1129

15. Cobalt (Co+2) ABC transporter (periplasm)
   Co2+ [cytosol] + ATP [cytosol] + H2O [cytosol] -> Phosphate [cytosol] + Co2+ [periplasm] + ADP [cytosol] + H+ [cytosol]
   Genes: YPO3820

16. nickle (Ni+2) transport out via proton antiport (periplasm)
   nickel [cytosol] + H+ [periplasm] -> nickel [periplasm] + H+ [cytosol]
   Genes: YPO1129

17. nickel transport via ABC system (uptake; periplasm), EC 3.6.3.24
   ATP [cytosol] + nickel [periplasm] + H2O [cytosol] -> Phosphate [cytosol] + ADP [cytosol] + nickel [cytosol] + H+ [cytosol]
   Genes: YPO1661

18. Nickle (Ni+2) ABC transporter (periplasm), EC 3.6.3.24
   ATP [cytosol] + nickel [cytosol] + H2O [cytosol] -> Phosphate [cytosol] + ADP [cytosol] + nickel [periplasm] + H+ [cytosol]
   Genes: YPO3820

19. nickel (+2) transport in via permease (no H+)
   nickel [periplasm] -> nickel [cytosol]
   Genes: YPO3837

20. Potassium ABC transporter (periplasm), EC 3.6.3.10, 3.6.3.12
   potassium [periplasm] + ATP [cytosol] + H2O [cytosol] -> Phosphate [cytosol] + potassium [cytosol] + ADP [cytosol] + H+ [cytosol]
   Genes: (YPO2692 and YPO2691) and YPO2690

21. potassium transport out via proton antiport (periplasm)
   potassium [cytosol] + H+ [periplasm] -> potassium [periplasm] + H+ [cytosol]
   Genes: (YPO1958 or YPO4048) or YPO3094

22. potassium transport in via proton symport (periplasm)
   potassium [periplasm] + H+ [periplasm] -> potassium [cytosol] + H+ [cytosol]
   Genes: ((YPO2675 or YPO0239) or YPO0006) or (YPO0239 and YPO3762)

23. calcium (Ca+2) transport out via proton antiport (periplasm)
   Calcium [cytosol] + H+ [periplasm] -> Calcium [periplasm] + H+ [cytosol]
   Genes: YPO1958

24. calcium / sodium antiporter (1:1)
   Calcium [periplasm] + Sodium [cytosol] -> Calcium [cytosol] + Sodium [periplasm]
   Genes: YPO3576

25. calcium / sodium antiporter (1:1)
   Calcium [cytosol] + Sodium [periplasm] -> Calcium [periplasm] + Sodium [cytosol]
   Genes: YPO3576

26. Zinc (Zn+2) ABC transporter (periplasm), EC 3.6.3.5
   Zinc [cytosol] + ATP [cytosol] + H2O [cytosol] -> Phosphate [cytosol] + Zinc [periplasm] + ADP [cytosol] + H+ [cytosol]
   Genes: YPO3820

27. zinc (Zn+2) transport via ABC system (periplasm), EC 3.6.3.5
   Zinc [periplasm] + ATP [cytosol] + H2O [cytosol] -> Phosphate [cytosol] + Zinc [cytosol] + ADP [cytosol] + H+ [cytosol]
   Genes: (YPO2061 and YPO2059) and YPO2060

28. zinc (Zn+2) transport out via proton antiport (periplasm)
   Zinc [cytosol] + H+ [periplasm] -> Zinc [periplasm] + H+ [cytosol]
   Genes: YPO1129

29. iron (II) transport in via proton symport (periplasm)
   Fe2+ [periplasm] + H+ [periplasm] -> Fe2+ [cytosol] + H+ [cytosol]
   Genes: YPO2982

30. iron (Fe+2) transport out via proton antiport (periplasm)
   Fe2+ [cytosol] + H+ [periplasm] -> Fe2+ [periplasm] + H+ [cytosol]

31. iron (II) transport via ABC system (periplasm)
   ATP [cytosol] + Fe2+ [periplasm] + H2O [cytosol] -> Phosphate [cytosol] + ADP [cytosol] + Fe2+ [cytosol] + H+ [cytosol]
   Genes: YPO0132

32. iron (+2) transport in via permease (no H+)
   Fe2+ [periplasm] -> Fe2+ [cytosol]

Subsystem: Inorganic Ion Transport and Metabolism